Pentose phosphate pathway in an organism or community that the file does not name
Subsystem of Shewanella_SEED_model (Waschina/gapseqEval), a genome-scale metabolic model of an organism or community that the file does not name. It holds 15 reactions and 14 genes.
The model file names no subsystems; reactions are grouped by the subsystem or pathway that their identifiers have in BiGG, VMH, KEGG or MetaCyc, so a group may be only a fragment of its pathway.

1. ATP:D-ribose 5-phosphotransferase (rxn00772_c0), EC 2.7.1.15
   ATP + D-Ribose ⇌ ADP + H+ + ribose-5-phosphate  (cytosol_0)
   Genes: 6666666.524381.peg.787

2. ATP D ribose 5 phosphate diphosphotransferase (rxn00770_c0), EC 2.7.6.1
   ATP + ribose-5-phosphate ⇌ AMP + H+ + PRPP  (cytosol_0)
   Genes: 6666666.524381.peg.3752

3. Sedoheptulose 7 phosphate D glyceraldehyde 3 phosphate glycolaldehyde transferase (rxn01200_c0), EC 2.2.1.1
   Glyceraldehyde3-phosphate + Sedoheptulose7-phosphate ⇌ ribose-5-phosphate + D-Xylulose5-phosphate  (cytosol_0)
   Genes: 6666666.524381.peg.906

4. D-Ribose 1,5-phosphomutase (rxn00778_c0), EC 5.4.2.2, 5.4.2.7
   Ribose 1-phosphate ⇌ ribose-5-phosphate  (cytosol_0)
   Genes: 6666666.524381.peg.1188

5. D-Ribulose-5-phosphate 3-epimerase (rxn01116_c0), EC 5.1.3.1
   D-Ribulose5-phosphate ⇌ D-Xylulose5-phosphate  (cytosol_0)
   Genes: 6666666.524381.peg.281 or 6666666.524381.peg.3102

6. D Xylulose 5 phosphate D glyceraldehyde 3 phosphate lyase adding phosphate acetyl phosphate forming (rxn01187_c0), EC 4.1.2.22, 4.1.2.9
   Phosphate + D-Xylulose5-phosphate → H2O + Glyceraldehyde3-phosphate + Acetylphosphate  (cytosol_0)
   Genes: 6666666.524381.peg.3468

7. 2 dehydro 3 deoxy D gluconate 6 phosphate D glyceraldehyde 3 phosphate lyase (rxn03884_c0), EC 4.1.2.-, 4.1.2.14
   2-Keto-3-deoxy-6-phosphogluconate ⇌ Pyruvate + Glyceraldehyde3-phosphate  (cytosol_0)
   Genes: 6666666.524381.peg.2418 and 6666666.524381.peg.2418

8. sedoheptulose 7 phosphate D glyceraldehyde 3 phosphate glyceronetransferase (rxn01333_c0), EC 2.2.1.2
   Glyceraldehyde3-phosphate + Sedoheptulose7-phosphate ⇌ D-fructose-6-phosphate + D-Erythrose4-phosphate  (cytosol_0)
   Genes: 6666666.524381.peg.3473

9. 2 deoxy D ribose 5 phosphate acetaldehyde lyase D glyceraldehyde 3 phosphate forming (rxn00784_c0), EC 4.1.2.4
   deoxyribose-5-phosphate ⇌ Acetaldehyde + Glyceraldehyde3-phosphate  (cytosol_0)
   Genes: 6666666.524381.peg.1186

10. 2-Deoxy-D-ribose 1-phosphate 1,5-phosphomutase (rxn01986_c0), EC 5.4.2.7
   deoxyribose-1-phosphate ⇌ deoxyribose-5-phosphate  (cytosol_0)
   Genes: 6666666.524381.peg.1188

11. Deoxyribokinase (rxn01987_c0), EC 2.7.1.15
   ADP + H+ + deoxyribose-5-phosphate ⇌ ATP + Thyminose  (cytosol_0)
   Genes: 6666666.524381.peg.787

12. beta-D-Glucose-6-phosphate:NADP+ 1-oxoreductase (rxn01975_c0), EC 1.1.1.49
   NADP + beta-D-Glucose 6-phosphate ⇌ NADPH + H+ + 6-phospho-D-glucono-1-5-lactone  (cytosol_0)
   Genes: 6666666.524381.peg.2421

13. 6-Phospho-D-glucono-1,5-lactone lactonohydrolase (rxn01476_c0), EC 3.1.1.31
   H2O + 6-phospho-D-glucono-1-5-lactone → H+ + 6-Phospho-D-gluconate  (cytosol_0)
   Genes: 6666666.524381.peg.2420

14. 6 Phospho D gluconate hydro lyase2 dehydro 3 deoxy 6 phospho D gluconate forming (rxn01477_c0), EC 4.2.1.12
   6-Phospho-D-gluconate → H2O + 2-Keto-3-deoxy-6-phosphogluconate  (cytosol_0)
   Genes: 6666666.524381.peg.2419

15. 6-Phospho-D-gluconate:NADP+ 2-oxidoreductase (decarboxylating) (rxn01115_c0), EC 1.1.1.351, 1.1.1.44
   NADP + 6-Phospho-D-gluconate → NADPH + CO2 + D-Ribulose5-phosphate  (cytosol_0)
   Genes: 6666666.524381.peg.1852